One subsystem of CAG-269_sp904384245 (ParkinsonLab/Chicken_microbiome), a genome-scale metabolic model of an organism or community that the file does not name: 21 reactions and 7 genes.

1. 2-phospho-D-glycerate hydro-lyase (phosphoenolpyruvate-forming), EC 4.2.1.11
   2-Phospho-D-glycerate <=> H2O + Phosphoenolpyruvate  (cytosol)
   Genes: k141_323_3435_2203

2. ATP:pyruvate 2-O-phosphotransferase, EC 2.7.1.40
   H+ + ADP + Phosphoenolpyruvate => ATP + Pyruvate  (cytosol)
   Genes: k141_79_1447_77

3. GTP:pyruvate 2-O-phosphotransferase, EC 2.7.1.40
   H+ + Phosphoenolpyruvate + GDP => Pyruvate + GTP  (cytosol)
   Genes: k141_79_1447_77

4. CTP:pyruvate 2-O-phosphotransferase, EC 2.7.1.40
   H+ + Phosphoenolpyruvate + CDP => Pyruvate + CTP  (cytosol)
   Genes: k141_79_1447_77

5. UTP:pyruvate 2-O-phosphotransferase, EC 2.7.1.40
   H+ + Phosphoenolpyruvate + UDP => Pyruvate + UTP  (cytosol)
   Genes: k141_79_1447_77

6. ITP:pyruvate 2-O-phosphotransferase, EC 2.7.1.40
   H+ + Phosphoenolpyruvate + IDP => Pyruvate + ITP  (cytosol)
   Genes: k141_79_1447_77

7. dATP:pyruvate 2-O-phosphotransferase, EC 2.7.1.40
   H+ + Phosphoenolpyruvate + dADP => Pyruvate + dATP  (cytosol)
   Genes: k141_79_1447_77

8. dGTP:pyruvate 2-O-phosphotransferase, EC 2.7.1.40
   H+ + Phosphoenolpyruvate + dGDP => Pyruvate + dGTP  (cytosol)
   Genes: k141_79_1447_77

9. NTP:pyruvate O2-phosphotransferase, EC 2.7.1.40
   H+ + Phosphoenolpyruvate + NDP => Pyruvate + NTP  (cytosol)
   Genes: k141_79_1447_77

10. D-glucose-6-phosphate aldose-ketose-isomerase, EC 5.3.1.9
   D-glucose-6-phosphate <=> D-fructose-6-phosphate  (cytosol)
   Genes: k141_79_3623_2382

11. beta-D-Glucose 6-phosphate ketol-isomerase, EC 5.3.1.9
   beta-D-Glucose 6-phosphate <=> D-fructose-6-phosphate  (cytosol)
   Genes: k141_79_3623_2382

12. D-fructose-1,6-bisphosphate D-glyceraldehyde-3-phosphate-lyase (glycerone-phosphate-forming), EC 4.1.2.13, 4.1.2.7
   D-fructose-1,6-bisphosphate <=> Glycerone-phosphate + Glyceraldehyde3-phosphate  (cytosol)
   Genes: k141_95_3378_4313

13. D-glyceraldehyde-3-phosphate aldose-ketose-isomerase, EC 5.3.1.1
   Glyceraldehyde3-phosphate <=> Glycerone-phosphate  (cytosol)
   Genes: k141_177_2144_2887

14. Sedoheptulose 1,7-bisphosphate D-glyceraldehyde-3-phosphate-lyase, EC 4.1.2.13, 4.1.2.7
   Sedoheptulose 1,7-bisphosphate <=> Glycerone-phosphate + D-Erythrose4-phosphate  (cytosol)
   Genes: k141_95_3378_4313

15. D-Fructose 1-phosphate D-glyceraldehyde-3-phosphate-lyase, EC 4.1.2.13, 4.1.2.7
   D-fructose-1-phosphate <=> Glycerone-phosphate + D-Glyceraldehyde  (cytosol)
   Genes: k141_95_3378_4313

16. beta-D-fructose-1,6-bisphosphate D-glyceraldehyde-3-phosphate-lyase (glycerone-phosphate-forming), EC 4.1.2.13, 4.1.2.7
   1,6-di-O-phosphonato-beta-D-fructofuranose <=> Glycerone-phosphate + Glyceraldehyde3-phosphate  (cytosol)
   Genes: k141_95_3378_4313

17. D-Glyceraldehyde-3-phosphate:NAD+ oxidoreductase(phosphorylating), EC 1.2.1.12
   Phosphate + NAD + Glyceraldehyde3-phosphate <=> H+ + NADH + 1,3-Bisphospho-D-glycerate  (cytosol)
   Genes: k141_153_6775_7746

18. 2-Phospho-D-glycerate 2,3-phosphomutase, EC 5.4.2.12
   2-Phospho-D-glycerate <=> 3-Phosphoglycerate  (cytosol)
   Genes: k141_177_3197_4723

19. alpha-D-Glucose 6-phosphate ketol-isomerase, EC 5.3.1.9
   D-glucose-6-phosphate <=> beta-D-Glucose 6-phosphate  (cytosol)
   Genes: k141_79_3623_2382

20. 3-Phospho-D-erythronate hydro-lyase, EC 4.2.1.11
   3-Phospho-D-erythronate <=> H2O + Phosphoenol-4-deoxy-3-tetrulosonate  (cytosol)
   Genes: k141_323_3435_2203

21. alpha-D-Glucose 6-phosphate ketol-isomerase, EC 5.3.1.9
   6-O-phosphonato-alpha-D-glucopyranose <=> 6-O-phosphonato-beta-D-fructofuranose  (cytosol)
   Genes: k141_79_3623_2382

Subsystem: glycolysis III (from glucose)